AGORA2 Escherichia coli KTE226: Pyrimidine catabolism
Organism: Escherichia coli KTE226
16 reactions and 22 genes.

reaction | equation | compartment | EC | gene rule | PMID
ATP:2-deoxy-5-hydroxymethylcytidine-5-diphosphate phosphotransferase | 2-Deoxy-5-hydroxymethylcytidine-5-diphosphate + ATP <-> 2-Deoxy-5-hydroxymethylcytidine-5-triphosphate + ADP | cytosol | - | WP_000963841.1 | -
Cytosine Deaminase | cytosine + H2O + H+ -> Ammonium + uracil | cytosol | 3.5.4.1 | WP_001443227.1 or A17Q_RS18445 | -
Pyrimidine-Nucleoside Phosphorylase (Uracil) | phosphate + Uridine <-> alpha-D-Ribose 1-phosphate + uracil | cytosol | 2.4.2.2, 2.4.2.3 | WP_000045172.1 or A17Q_RS00270 | -
dCTP aminohydrolase (dUMP-forming) | dCTP + 2 H2O -> dUMP + Ammonium + Diphosphate | cytosol | - | WP_000553553.1 or A17Q_RS09110 | -
5-Nucleotidase (dUMP) | dUMP + H2O -> Deoxyuridine + phosphate | cytosol | 3.1.3.5, 3.1.3.89 | (A17Q_RS21240 or A17Q_RS21245 or A17Q_RS21230 or A17Q_RS17845) or A17Q_RS06440 | -
Dihydropyrimidinase (5, 6-Dihydrouracil) | 5,6-dihydrouracil + H2O -> N-carbamoyl-beta-alaninate + H+ | cytosol | 3.5.2.2 | A17Q_RS10155 or A17Q_RS20050 | -
Dihydropyrimidinase (Dihydrothymine) | 5,6-dihydrothymine + H2O -> 3-Ureidoisobutyrate + H+ | cytosol | 3.5.2.2 | A17Q_RS20050 or A17Q_RS10155 | -
DUTP Diphosphatase | dUTP + H2O -> dUMP + H+ + Diphosphate | cytosol | 3.6.1.-, 3.6.1.23, 3.6.1.9 | (WP_000976070.1 or A17Q_RS01385) or (WP_001305111.1 or A17Q_RS04235 or WP_000892317.1) | -
5-Methylcytosine aminohydrolase | 5-Methylcytosine + H2O + H+ -> Ammonium + Thymine | cytosol | 3.5.4.1 | A17Q_RS18445 or WP_001443227.1 | -
Thymidine Phosphorylase | phosphate + Thymidine <-> 2-Deoxy-D-ribose 1-phosphate + Thymine | cytosol | 2.4.2.2, 2.4.2.4 | A17Q_RS23125 or WP_000477811.1 | -
5-Nucleotidase (UMP) | H2O + UMP -> phosphate + Uridine | cytosol | 3.1.3.5 | A17Q_RS21230 or A17Q_RS17845 or A17Q_RS21240 or A17Q_RS21245 | -
5-Nucleotidase (dCMP) | dCMP + H2O -> Deoxycytidine + phosphate | cytosol | 3.1.3.5, 3.1.3.89 | A17Q_RS21245 or A17Q_RS21240 or A17Q_RS17845 or A17Q_RS21230 | -
Deoxycytidine Deaminase | Deoxycytidine + H2O + H+ -> Deoxyuridine + Ammonium | cytosol | 3.5.4.5 | (A17Q_RS09110 or WP_000553553.1) or A17Q_RS17630 | -
5-Nucleotidase (CMP) | CMP + H2O -> Cytidine + phosphate | cytosol | 3.1.3.5, 3.1.3.91 | A17Q_RS21230 or A17Q_RS17845 or A17Q_RS21245 or A17Q_RS21240 | -
Cytidine Deaminase | Cytidine + H2O + H+ -> Ammonium + Uridine | cytosol | 3.5.4.5 | (WP_000553553.1 or A17Q_RS09110) or A17Q_RS17630 | -
5-Nucleotidase (dTMP) | dTMP + H2O -> phosphate + Thymidine | cytosol | 3.1.3.35, 3.1.3.5, 3.1.3.89 | A17Q_RS21240 or A17Q_RS21245 or A17Q_RS17845 or A17Q_RS21230 | -